KBase model GCF_000238215.1: Nicotinate and nicotinamide metabolism
Organism: Tannerella forsythia 92A2
12 reactions and 11 genes.
The model file names no subsystems; reactions are grouped by the subsystem or pathway that their identifiers have in BiGG, VMH, KEGG or MetaCyc, so a group may be only a fragment of its pathway.

- H2O + Nicotinamide ribonucleotide → Phosphate + N-Ribosylnicotinamide in the cytosol. Nicotinamide ribonucleotide phosphohydrolase (EC 3.1.3.5), encoded by BFO_RS08340 and BFO_RS04800.
- Phosphate + N-Ribosylnicotinamide ⇌ H+ + Nicotinamide + Ribose 1-phosphate in the cytosol. N-Ribosylnicotinamide:orthophosphate ribosyltransferase (EC 2.4.2.1), encoded by BFO_RS01345 and BFO_RS05915.
- Phosphate + Nicotinate D-ribonucleoside ⇌ H+ + Niacin + Ribose 1-phosphate in the cytosol. Nicotinate D-ribonucleoside:orthophosphate ribosyltransferase (EC 2.4.2.1), encoded by BFO_RS01345 and BFO_RS05915.
- PPi + Nicotinate ribonucleotide ⇌ PRPP + Niacin in the cytosol. Nicotinate D-ribonucleotide:diphosphate phosphoribosyltransferase (EC 2.4.2.11), encoded by pncB [BFO_RS09260].
- H+ + PRPP + Quinolinate → CO2 + PPi + Nicotinate ribonucleotide in the cytosol. Nicotinate-nucleotide:pyrophosphate phosphoribosyltransferase (carboxylating) (EC 2.4.2.19), encoded by nadC [BFO_RS08695].
- H2O + Nicotinate ribonucleotide → Phosphate + Nicotinate D-ribonucleoside in the cytosol. Nicotinate D-ribonucleotide phosphohydrolase (EC 3.1.3.5), encoded by BFO_RS08340 and BFO_RS04800.
- ATP + Nicotinate ribonucleotide ⇌ PPi + Deamido-NAD in the cytosol. ATP:nicotinamide-nucleotide adenylyltransferase (EC 2.7.7.1, 2.7.7.18), encoded by nadD [BFO_RS02710].
- H2O + ATP + L-Glutamine + Deamido-NAD → NAD + PPi + AMP + L-Glutamate + 2 H+ in the cytosol. Deamido-NAD+:L-glutamine amido-ligase (AMP-forming) (EC 6.3.5.1), encoded by BFO_RS10075.
- ATP + NH3 + Deamido-NAD → NAD + PPi + AMP + 2 H+ in the cytosol. deamido-NAD+:ammonia ligase (AMP-forming) (EC 6.3.1.5, 6.3.5.1), encoded by BFO_RS10075.
- ATP + NAD ⇌ NADP + ADP + H+ in the cytosol. ATP:NAD+ 2'-phosphotransferase (EC 2.7.1.23), encoded by BFO_RS12890.
- O2 + L-Aspartate → H2O2 + H+ + Iminoaspartate in the cytosol. L-aspartate:oxygen oxidoreductase (EC 1.4.3.16), encoded by nadB [BFO_RS02590].
- Glycerone-phosphate + Iminoaspartate → 2 H2O + Phosphate + Quinolinate in the cytosol. glycerone phosphate:iminosuccinate alkyltransferase (cyclizing) (EC 2.5.1.72), encoded by nadA [BFO_RS03500].

Genes: nadA, BFO_RS08340, BFO_RS04800, BFO_RS10075, nadC, nadD, BFO_RS01345, BFO_RS05915, pncB, BFO_RS12890, nadB